# beta-Alanine metabolism - Streptomyces sp. CA-256286
KEGG pathway stcz00410
Organism: Streptomyces sp. CA-256286 (Prokaryotes > Bacteria > Actinomycetota > Streptomyces)
Derived from the reference map by orthology, which does not show that the pathway is active here.
Only part of this genome's gene assignments is listed here.
Class: Metabolism > Metabolism of other amino acids

Reactions:
  Propanoyl-CoA <=> Propenoyl-CoA. Propanoyl-CoA + Oxygen <=> Propenoyl-CoA + Hydrogen peroxide (R12356, EC 1.3.3.6). Catalysed by acyl-CoA oxidase: JHY03_06080.
  Propenoyl-CoA <=> 3-Hydroxypropionyl-CoA. 3-Hydroxypropionyl-CoA <=> Propenoyl-CoA + H2O (R03045, EC 4.2.1.17). Catalysed by enoyl-CoA hydratase: JHY03_50660, JHY03_59450; 3-hydroxyacyl-CoA dehydrogenase / enoyl-CoA hydratase / 3-hydroxybutyryl-CoA epimerase: JHY03_61940.
  3-Oxopropanoate => Acetyl-CoA. 3-Oxopropanoate + CoA + NAD+ <=> Acetyl-CoA + CO2 + NADH + H+ (R00705, EC 1.2.1.18, 1.2.1.27). Catalysed by malonate-semialdehyde dehydrogenase (acetylating) / methylmalonate-semialdehyde dehydrogenase: mmsA_1 (JHY03_22240), mmsA_2 (JHY03_59490).
  3-Oxopropanoate => Acetyl-CoA. 3-Oxopropanoate + CoA + NADP+ <=> Acetyl-CoA + CO2 + NADPH + H+ (R00706, EC 1.2.1.18). Catalysed by malonate-semialdehyde dehydrogenase (acetylating) / methylmalonate-semialdehyde dehydrogenase: mmsA_1, mmsA_2.
  beta-Alanine <=> 3-Oxopropanoate. beta-Alanine + 2-Oxoglutarate <=> 3-Oxopropanoate + L-Glutamate (R00908, EC 2.6.1.19, 2.6.1.55). Catalysed by 4-aminobutyrate aminotransferase / (S)-3-amino-2-methylpropionate transaminase / 5-aminovalerate transaminase: gabT (JHY03_53340); taurine---2-oxoglutarate transaminase: JHY03_31270.
  L-Aspartate => beta-Alanine. L-Aspartate <=> beta-Alanine + CO2 (R00489, EC 4.1.1.11, 4.1.1.15). Catalysed by aspartate 1-decarboxylase: JHY03_63530; glutamate decarboxylase: JHY03_30220.
  5,6-Dihydrouracil <=> 3-Ureidopropionate. 5,6-Dihydrouracil + H2O <=> 3-Ureidopropionate (R02269, EC 3.5.2.2). Catalysed by dihydropyrimidinase: hydA (JHY03_59260).
  3-Aminopropanal => beta-Alanine. 3-Aminopropanal + NAD+ + H2O <=> beta-Alanine + NADH + H+ (R00904, EC 1.2.1.3). Catalysed by aldehyde dehydrogenase (NAD+): JHY03_11550, JHY03_30260.
  4-Aminobutyraldehyde => 4-Aminobutanoate. 4-Aminobutyraldehyde + NAD+ + H2O <=> 4-Aminobutanoate + NADH + H+ (R02549, EC 1.2.1.3). Catalysed by aldehyde dehydrogenase (NAD+): JHY03_11550, JHY03_30260.
